Metabolic pathways - Mesorhizobium sp. INR15 (part 1 of 2)
KEGG pathway meir01100
Organism: Mesorhizobium sp. INR15 (Prokaryotes > Bacteria > Alphaproteobacteria > Hyphomicrobiales)
Derived from the reference map by orthology, which does not show that the pathway is active here.
Only part of this genome's gene assignments is listed here.
Class: Pathway map

[Phosphatidylcholine (PC) biosynthesis, PE => PC (module M00091, complete in this genome)]
1) Phosphatidylethanolamine <=> Phosphatidyl-N-methylethanolamine. S-Adenosyl-L-methionine + Phosphatidylethanolamine <=> S-Adenosyl-L-homocysteine + Phosphatidyl-N-methylethanolamine (R02056, EC 2.1.1.17). Catalysed by phosphatidylethanolamine/phosphatidyl-N-methylethanolamine N-methyltransferase: GA829_03985.
2) Phosphatidyl-N-methylethanolamine <=> Phosphatidyl-N-dimethylethanolamine. S-Adenosyl-L-methionine + Phosphatidyl-N-methylethanolamine <=> S-Adenosyl-L-homocysteine + Phosphatidyl-N-dimethylethanolamine (R03424, EC 2.1.1.71). Catalysed by phosphatidylethanolamine/phosphatidyl-N-methylethanolamine N-methyltransferase: GA829_03985.
3) Phosphatidyl-N-dimethylethanolamine <=> Phosphatidylcholine. S-Adenosyl-L-methionine + Phosphatidyl-N-dimethylethanolamine <=> S-Adenosyl-L-homocysteine + Phosphatidylcholine (R01320, EC 2.1.1.71). Catalysed by phosphatidylethanolamine/phosphatidyl-N-methylethanolamine N-methyltransferase: GA829_03985.

[UDP-MurNAc biosynthesis, Fru-6P => UDP-MurNAc (module M00995, complete in this genome)]
1) D-Fructose 6-phosphate <=> D-Glucosamine 6-phosphate. Reaction R00768.
2) D-Glucosamine 6-phosphate <=> alpha-D-Glucosamine 1-phosphate. Reaction R02060.
3) alpha-D-Glucosamine 1-phosphate <=> N-Acetyl-alpha-D-glucosamine 1-phosphate. Acetyl-CoA + alpha-D-Glucosamine 1-phosphate <=> CoA + N-Acetyl-alpha-D-glucosamine 1-phosphate (R05332, EC 2.3.1.157). Catalysed by bifunctional UDP-N-acetylglucosamine pyrophosphorylase / glucosamine-1-phosphate N-acetyltransferase: glmU (GA829_20260).
4) N-Acetyl-alpha-D-glucosamine 1-phosphate <=> UDP-N-acetyl-alpha-D-glucosamine. UTP + N-Acetyl-alpha-D-glucosamine 1-phosphate <=> Diphosphate + UDP-N-acetyl-alpha-D-glucosamine (R00416, EC 2.7.7.23). Catalysed by bifunctional UDP-N-acetylglucosamine pyrophosphorylase / glucosamine-1-phosphate N-acetyltransferase: glmU.
5) UDP-N-acetyl-alpha-D-glucosamine <=> UDP-N-acetyl-3-(1-carboxyvinyl)-D-glucosamine. Phosphoenolpyruvate + UDP-N-acetyl-alpha-D-glucosamine <=> UDP-N-acetyl-3-(1-carboxyvinyl)-D-glucosamine + Orthophosphate (R00660, EC 2.5.1.7). Catalysed by UDP-N-acetylglucosamine 1-carboxyvinyltransferase: murA (GA829_31755).
6) UDP-N-acetyl-3-(1-carboxyvinyl)-D-glucosamine <=> UDP-N-acetylmuramate. Reaction R03191 or R03192.

[UDP-Glc biosynthesis, Glc => UDP-Glc (module M00549, complete in this genome)]
1) alpha-D-Glucose <=> alpha-D-Glucose 6-phosphate. Polyphosphate + alpha-D-Glucose <=> Polyphosphate + alpha-D-Glucose 6-phosphate (R02189, EC 2.7.1.63). Catalysed by polyphosphate glucokinase: GA829_05945.
2) alpha-D-Glucose 6-phosphate <=> D-Glucose 1-phosphate. D-Glucose 1-phosphate <=> alpha-D-Glucose 6-phosphate (R00959, EC 5.4.2.2). Catalysed by phosphoglucomutase: GA829_27755.
3) D-Glucose 1-phosphate <=> UDP-glucose. Reaction R00289.

[Proline degradation, proline => glutamate (module M00970, complete in this genome)]
1) L-Proline <=> (S)-1-Pyrroline-5-carboxylate. L-Proline + Quinone <=> (S)-1-Pyrroline-5-carboxylate + Hydroquinone (R01253, EC 1.5.5.2). Catalysed by RHH-type transcriptional regulator, proline utilization regulon repressor / proline dehydrogenase / delta 1-pyrroline-5-carboxylate dehydrogenase: putA (GA829_19085).
2) (S)-1-Pyrroline-5-carboxylate <=> L-Glutamate 5-semialdehyde. L-Glutamate 5-semialdehyde <=> (S)-1-Pyrroline-5-carboxylate + H2O (R03314). Non-enzymatic.
3) L-Glutamate 5-semialdehyde <=> L-Glutamate. L-Glutamate 5-semialdehyde + NADP+ + H2O <=> L-Glutamate + NADPH + H+ (R13148, EC 1.2.1.88). Catalysed by RHH-type transcriptional regulator, proline utilization regulon repressor / proline dehydrogenase / delta 1-pyrroline-5-carboxylate dehydrogenase: putA.

[Siroheme biosynthesis, glutamyl-tRNA => siroheme (module M00846, partly present)]
1) L-Glutamyl-tRNA(Glu) <=> (S)-4-Amino-5-oxopentanoate. Reaction R04109.
2) (S)-4-Amino-5-oxopentanoate <=> 5-Aminolevulinate. Reaction R02272.
3) 5-Aminolevulinate <=> Porphobilinogen. 2 5-Aminolevulinate <=> Porphobilinogen + 2 H2O (R00036, EC 4.2.1.24). Catalysed by porphobilinogen synthase: hemB (GA829_25065).
4) Porphobilinogen <=> Hydroxymethylbilane. 4 Porphobilinogen + H2O <=> Hydroxymethylbilane + 4 Ammonia (R00084, EC 2.5.1.61). Catalysed by hydroxymethylbilane synthase: hemC (GA829_05890).
5) Hydroxymethylbilane <=> Uroporphyrinogen III. Reaction R03165.
6) Uroporphyrinogen III <=> Precorrin 2. 2 S-Adenosyl-L-methionine + Uroporphyrinogen III <=> 2 S-Adenosyl-L-homocysteine + Precorrin 2 (R03194, EC 2.1.1.107). Catalysed by uroporphyrin-III C-methyltransferase / precorrin-2 dehydrogenase / sirohydrochlorin ferrochelatase: cobA (GA829_09825).
7) Precorrin 2 <=> Sirohydrochlorin. Precorrin 2 + NAD+ <=> Sirohydrochlorin + NADH + H+ (R03947, EC 1.3.1.76). Catalysed by uroporphyrin-III C-methyltransferase / precorrin-2 dehydrogenase / sirohydrochlorin ferrochelatase: cobA.
8) Sirohydrochlorin <=> Siroheme. Siroheme + 2 H+ <=> Fe2+ + Sirohydrochlorin (R02864, EC 4.99.1.4). Catalysed by uroporphyrin-III C-methyltransferase / precorrin-2 dehydrogenase / sirohydrochlorin ferrochelatase: cobA.

[Pentose phosphate pathway, oxidative phase, glucose-6P => ribulose-5P (module M00006, partly present)]
1) beta-D-Glucose 6-phosphate <=> D-Glucono-1,5-lactone 6-phosphate. beta-D-Glucose 6-phosphate + NADP+ <=> D-Glucono-1,5-lactone 6-phosphate + NADPH + H+ (R02736, EC 1.1.1.363, 1.1.1.49). Catalysed by glucose-6-phosphate 1-dehydrogenase: zwf (GA829_05950), zwf (GA829_31565). Alternatively: beta-D-Glucose 6-phosphate + NAD+ <=> D-Glucono-1,5-lactone 6-phosphate + NADH + H+ (R10907, EC 1.1.1.363). Catalysed by glucose-6-phosphate 1-dehydrogenase: zwf.
2) D-Glucono-1,5-lactone 6-phosphate <=> 6-Phospho-D-gluconate. Reaction R02035.
3) 6-Phospho-D-gluconate <=> D-Ribulose 5-phosphate. 6-Phospho-D-gluconate + NADP+ <=> D-Ribulose 5-phosphate + CO2 + NADPH + H+ (R01528, EC 1.1.1.44). Catalysed by 6-phosphogluconate dehydrogenase: gnd (GA829_05955), gndA (GA829_09680). Alternatively: 6-Phospho-D-gluconate + NAD+ <=> D-Ribulose 5-phosphate + CO2 + NADH + H+ (R10221, EC 1.1.1.343). Catalysed by 6-phosphogluconate dehydrogenase: gnd, gndA.

[Heme biosynthesis, animals and fungi, glycine => heme (module M00868, partly present)]
1) Glycine <=> 5-Aminolevulinate. Succinyl-CoA + Glycine <=> 5-Aminolevulinate + CoA + CO2 (R00830, EC 2.3.1.37). Catalysed by 5-aminolevulinate synthase: hemA (GA829_32145).
2) 5-Aminolevulinate <=> Porphobilinogen. Reaction R00036 (hemB), as in step 3 of module M00846.
3) Porphobilinogen <=> Hydroxymethylbilane. Reaction R00084 (hemC), as in step 4 of module M00846.
4) Hydroxymethylbilane <=> Uroporphyrinogen III. Reaction R03165.
5) Uroporphyrinogen III <=> Coproporphyrinogen III. Reaction R03197.
6) Coproporphyrinogen III <=> Protoporphyrinogen IX. Coproporphyrinogen III + Oxygen <=> Protoporphyrinogen IX + 2 CO2 + 2 H2O (R03220, EC 1.3.3.3). Catalysed by coproporphyrinogen III oxidase: hemF (GA829_11845).
7) Protoporphyrinogen IX <=> Protoporphyrin. Reaction R03222.
8) Protoporphyrin <=> Heme. Reaction R00310.

[Ornithine biosynthesis, glutamate => ornithine (module M00028, partly present)]
1) L-Glutamate <=> N-Acetyl-L-glutamate. Reaction R00259.
2) N-Acetyl-L-glutamate <=> N-Acetyl-L-glutamate 5-phosphate. ATP + N-Acetyl-L-glutamate <=> ADP + N-Acetyl-L-glutamate 5-phosphate (R02649, EC 2.7.2.8). Catalysed by acetylglutamate kinase: argB (GA829_02785).
3) N-Acetyl-L-glutamate 5-phosphate <=> N-Acetyl-L-glutamate 5-semialdehyde. N-Acetyl-L-glutamate 5-semialdehyde + Orthophosphate + NADP+ <=> N-Acetyl-L-glutamate 5-phosphate + NADPH + H+ (R03443, EC 1.2.1.38). Catalysed by N-acetyl-gamma-glutamyl-phosphate reductase: argC (GA829_24690).
4) N-Acetyl-L-glutamate 5-semialdehyde <=> N-Acetylornithine. N-Acetylornithine + 2-Oxoglutarate <=> N-Acetyl-L-glutamate 5-semialdehyde + L-Glutamate (R02283, EC 2.6.1.11). Catalysed by acetylornithine/N-succinyldiaminopimelate aminotransferase: GA829_32345.
5) N-Acetylornithine <=> L-Ornithine. Reaction R00669 or R02282.

[Semi-phosphorylative Entner-Doudoroff pathway, gluconate => glycerate-3P (module M00308, partly present)]
1) D-Gluconic acid <=> 2-Dehydro-3-deoxy-D-gluconate. Reaction R01538.
2) 2-Dehydro-3-deoxy-D-gluconate <=> 2-Dehydro-3-deoxy-6-phospho-D-gluconate. Reaction R01541.
3) 2-Dehydro-3-deoxy-6-phospho-D-gluconate <=> D-Glyceraldehyde 3-phosphate + Pyruvate (R05605, EC 4.1.2.14). Catalysed by 2-dehydro-3-deoxyphosphogluconate aldolase / (4S)-4-hydroxy-2-oxoglutarate aldolase: GA829_10785.
4) D-Glyceraldehyde 3-phosphate <=> 3-Phospho-D-glyceroyl phosphate. D-Glyceraldehyde 3-phosphate + Orthophosphate + NAD+ <=> 3-Phospho-D-glyceroyl phosphate + NADH + H+ (R01061, EC 1.2.1.12). Catalysed by glyceraldehyde 3-phosphate dehydrogenase (phosphorylating): gap (GA829_07815).
5) 3-Phospho-D-glyceroyl phosphate <=> 3-Phospho-D-glycerate. ATP + 3-Phospho-D-glycerate <=> ADP + 3-Phospho-D-glyceroyl phosphate (R01512, EC 2.7.2.3). Catalysed by phosphoglycerate kinase: pgk (GA829_07805).

[Ornithine-ammonia cycle (module M00978, partly present)]
1) Ammonia <=> L-Glutamine. Reaction R00253.
2) L-Glutamine <=> Carbamoyl phosphate. 2 ATP + L-Glutamine + HCO3- + H2O <=> 2 ADP + Orthophosphate + L-Glutamate + Carbamoyl phosphate (R00575, EC 6.3.5.5). Catalysed by carbamoyl-phosphate synthase large subunit: carB (GA829_12560); carbamoyl-phosphate synthase small subunit: carA (GA829_12640).
3) Carbamoyl phosphate <=> L-Citrulline. Carbamoyl phosphate + L-Ornithine <=> Orthophosphate + L-Citrulline (R01398, EC 2.1.3.3). Catalysed by ornithine carbamoyltransferase: argF (GA829_32340).
4) L-Citrulline <=> N-(L-Arginino)succinate. Reaction R01954.
5) N-(L-Arginino)succinate <=> L-Arginine. N-(L-Arginino)succinate <=> Fumarate + L-Arginine (R01086, EC 4.3.2.1). Catalysed by argininosuccinate lyase: argH (GA829_08780).
6) L-Arginine <=> CO2 + Ammonia. Reaction R13308.

[Guanine ribonucleotide degradation, GMP => Urate (module M00959, partly present)]
1) GMP <=> Guanosine. GMP + H2O <=> Guanosine + Orthophosphate (R01227, EC 3.1.3.5). Catalysed by 5'/3'-nucleotidase: surE (GA829_19430).
2) Guanosine <=> Guanine. Reaction R02147.
3) Guanine <=> Xanthine. Guanine + H2O <=> Xanthine + Ammonia (R01676, EC 3.5.4.3). Catalysed by guanine deaminase: guaD (GA829_01840).
4) Xanthine <=> Urate. Reaction R02103 or R02107.

[Further reactions]
Acetyl-[acyl-carrier protein] + Malonyl-[acyl-carrier protein] <=> Acetoacetyl-[acp]. Acetyl-[acyl-carrier protein] + Malonyl-[acyl-carrier protein] <=> Acetoacetyl-[acp] + CO2 + Acyl-carrier protein (R04355, EC 2.3.1.41). Catalysed by 3-oxoacyl-[acyl-carrier-protein] synthase I: fabB (GA829_00055).
(3R)-3-Hydroxybutanoyl-[acyl-carrier protein] <=> But-2-enoyl-[acyl-carrier protein]. (3R)-3-Hydroxybutanoyl-[acyl-carrier protein] <=> But-2-enoyl-[acyl-carrier protein] + H2O (R04428, EC 4.2.1.59). Catalysed by 3-hydroxyacyl-[acyl-carrier protein] dehydratase / trans-2-decenoyl-[acyl-carrier protein] isomerase: fabA (GA829_00050).
But-2-enoyl-[acyl-carrier protein] <=> Butyryl-[acp]. Butyryl-[acp] + NAD+ <=> But-2-enoyl-[acyl-carrier protein] + NADH + H+ (R04429, EC 1.3.1.9). Catalysed by enoyl-[acyl-carrier protein] reductase I: fabI (GA829_00060), fabI (GA829_28255).
But-2-enoyl-[acyl-carrier protein] <=> Butyryl-[acp]. Butyryl-[acp] + NADP+ <=> But-2-enoyl-[acyl-carrier protein] + NADPH + H+ (R04430, EC 1.3.1.10). Catalysed by enoyl-[acyl-carrier protein] reductase I: fabI.
Butyryl-[acp] + Malonyl-[acyl-carrier protein] <=> 3-Oxohexanoyl-[acp]. Butyryl-[acp] + Malonyl-[acyl-carrier protein] <=> 3-Oxohexanoyl-[acp] + CO2 + Acyl-carrier protein (R04952, EC 2.3.1.41). Catalysed by 3-oxoacyl-[acyl-carrier-protein] synthase I: fabB.
(3R)-3-Hydroxyhexanoyl-[acyl-carrier protein] <=> trans-Hex-2-enoyl-[acp]. (3R)-3-Hydroxyhexanoyl-[acyl-carrier protein] <=> trans-Hex-2-enoyl-[acp] + H2O (R04954, EC 4.2.1.59). Catalysed by 3-hydroxyacyl-[acyl-carrier protein] dehydratase / trans-2-decenoyl-[acyl-carrier protein] isomerase: fabA.
trans-Hex-2-enoyl-[acp] <=> Hexanoyl-[acp]. Hexanoyl-[acp] + NAD+ <=> trans-Hex-2-enoyl-[acp] + NADH + H+ (R04955, EC 1.3.1.9). Catalysed by enoyl-[acyl-carrier protein] reductase I: fabI.
trans-Hex-2-enoyl-[acp] <=> Hexanoyl-[acp]. Hexanoyl-[acp] + NADP+ <=> trans-Hex-2-enoyl-[acp] + NADPH + H+ (R04956, EC 1.3.1.10). Catalysed by enoyl-[acyl-carrier protein] reductase I: fabI.
Hexanoyl-[acp] + Malonyl-[acyl-carrier protein] <=> 3-Oxooctanoyl-[acp]. Hexanoyl-[acp] + Malonyl-[acyl-carrier protein] <=> 3-Oxooctanoyl-[acp] + CO2 + Acyl-carrier protein (R04957, EC 2.3.1.41). Catalysed by 3-oxoacyl-[acyl-carrier-protein] synthase I: fabB.
(3R)-3-Hydroxyoctanoyl-[acyl-carrier protein] <=> trans-Oct-2-enoyl-[acp]. (3R)-3-Hydroxyoctanoyl-[acyl-carrier protein] <=> trans-Oct-2-enoyl-[acp] + H2O (R04537, EC 4.2.1.59). Catalysed by 3-hydroxyacyl-[acyl-carrier protein] dehydratase / trans-2-decenoyl-[acyl-carrier protein] isomerase: fabA.
trans-Oct-2-enoyl-[acp] <=> Octanoyl-[acp]. Octanoyl-[acp] + NAD+ <=> trans-Oct-2-enoyl-[acp] + NADH + H+ (R04958, EC 1.3.1.9). Catalysed by enoyl-[acyl-carrier protein] reductase I: fabI.
trans-Oct-2-enoyl-[acp] <=> Octanoyl-[acp]. Octanoyl-[acp] + NADP+ <=> trans-Oct-2-enoyl-[acp] + NADPH + H+ (R04959, EC 1.3.1.10). Catalysed by enoyl-[acyl-carrier protein] reductase I: fabI.
Octanoyl-[acp] + Malonyl-[acyl-carrier protein] <=> 3-Oxodecanoyl-[acp]. Octanoyl-[acp] + Malonyl-[acyl-carrier protein] <=> 3-Oxodecanoyl-[acp] + CO2 + Acyl-carrier protein (R04960, EC 2.3.1.41). Catalysed by 3-oxoacyl-[acyl-carrier-protein] synthase I: fabB.
(3R)-3-Hydroxydecanoyl-[acyl-carrier protein] <=> trans-Dec-2-enoyl-[acp]. (3R)-3-Hydroxydecanoyl-[acyl-carrier protein] <=> trans-Dec-2-enoyl-[acp] + H2O (R04535, EC 4.2.1.59). Catalysed by 3-hydroxyacyl-[acyl-carrier protein] dehydratase / trans-2-decenoyl-[acyl-carrier protein] isomerase: fabA.
trans-Dec-2-enoyl-[acp] <=> Decanoyl-[acp]. Decanoyl-[acp] + NAD+ <=> trans-Dec-2-enoyl-[acp] + NADH + H+ (R04961, EC 1.3.1.9). Catalysed by enoyl-[acyl-carrier protein] reductase I: fabI.
trans-Dec-2-enoyl-[acp] <=> Decanoyl-[acp]. Decanoyl-[acp] + NADP+ <=> trans-Dec-2-enoyl-[acp] + NADPH + H+ (R04962, EC 1.3.1.10). Catalysed by enoyl-[acyl-carrier protein] reductase I: fabI.
Decanoyl-[acp] + Malonyl-[acyl-carrier protein] <=> 3-Oxododecanoyl-[acp]. Decanoyl-[acp] + Malonyl-[acyl-carrier protein] <=> 3-Oxododecanoyl-[acp] + CO2 + Acyl-carrier protein (R04963, EC 2.3.1.41). Catalysed by 3-oxoacyl-[acyl-carrier-protein] synthase I: fabB.
(3R)-3-Hydroxydodecanoyl-[acyl-carrier protein] <=> trans-Dodec-2-enoyl-[acp]. (3R)-3-Hydroxydodecanoyl-[acyl-carrier protein] <=> trans-Dodec-2-enoyl-[acp] + H2O (R04965, EC 4.2.1.59). Catalysed by 3-hydroxyacyl-[acyl-carrier protein] dehydratase / trans-2-decenoyl-[acyl-carrier protein] isomerase: fabA.
trans-Dodec-2-enoyl-[acp] <=> Dodecanoyl-[acyl-carrier protein]. Dodecanoyl-[acyl-carrier protein] + NAD+ <=> trans-Dodec-2-enoyl-[acp] + NADH + H+ (R04724, EC 1.3.1.9). Catalysed by enoyl-[acyl-carrier protein] reductase I: fabI.
trans-Dodec-2-enoyl-[acp] <=> Dodecanoyl-[acyl-carrier protein]. Dodecanoyl-[acyl-carrier protein] + NADP+ <=> trans-Dodec-2-enoyl-[acp] + NADPH + H+ (R04725, EC 1.3.1.10). Catalysed by enoyl-[acyl-carrier protein] reductase I: fabI.
Dodecanoyl-[acyl-carrier protein] + Malonyl-[acyl-carrier protein] <=> 3-Oxotetradecanoyl-[acp]. Dodecanoyl-[acyl-carrier protein] + Malonyl-[acyl-carrier protein] <=> 3-Oxotetradecanoyl-[acp] + CO2 + Acyl-carrier protein (R04726, EC 2.3.1.41). Catalysed by 3-oxoacyl-[acyl-carrier-protein] synthase I: fabB.
(3R)-3-Hydroxytetradecanoyl-[acyl-carrier protein] <=> trans-Tetradec-2-enoyl-[acp]. (3R)-3-Hydroxytetradecanoyl-[acyl-carrier protein] <=> trans-Tetradec-2-enoyl-[acp] + H2O (R04568, EC 4.2.1.59). Catalysed by 3-hydroxyacyl-[acyl-carrier protein] dehydratase / trans-2-decenoyl-[acyl-carrier protein] isomerase: fabA.
trans-Tetradec-2-enoyl-[acp] <=> Tetradecanoyl-[acp]. Tetradecanoyl-[acp] + NAD+ <=> trans-Tetradec-2-enoyl-[acp] + NADH + H+ (R04966, EC 1.3.1.9). Catalysed by enoyl-[acyl-carrier protein] reductase I: fabI.
trans-Tetradec-2-enoyl-[acp] <=> Tetradecanoyl-[acp]. Tetradecanoyl-[acp] + NADP+ <=> trans-Tetradec-2-enoyl-[acp] + NADPH + H+ (R04967, EC 1.3.1.10). Catalysed by enoyl-[acyl-carrier protein] reductase I: fabI.
Tetradecanoyl-[acp] + Malonyl-[acyl-carrier protein] <=> 3-Oxohexadecanoyl-[acp]. Tetradecanoyl-[acp] + Malonyl-[acyl-carrier protein] <=> 3-Oxohexadecanoyl-[acp] + CO2 + Acyl-carrier protein (R04968, EC 2.3.1.41). Catalysed by 3-oxoacyl-[acyl-carrier-protein] synthase I: fabB.
(3R)-3-Hydroxypalmitoyl-[acyl-carrier protein] <=> trans-Hexadec-2-enoyl-[acp]. (3R)-3-Hydroxypalmitoyl-[acyl-carrier protein] <=> trans-Hexadec-2-enoyl-[acp] + H2O (R04544, EC 4.2.1.59). Catalysed by 3-hydroxyacyl-[acyl-carrier protein] dehydratase / trans-2-decenoyl-[acyl-carrier protein] isomerase: fabA.
trans-Hexadec-2-enoyl-[acp] <=> Hexadecanoyl-[acp]. Hexadecanoyl-[acp] + NAD+ <=> trans-Hexadec-2-enoyl-[acp] + NADH + H+ (R04969, EC 1.3.1.9). Catalysed by enoyl-[acyl-carrier protein] reductase I: fabI.
trans-Hexadec-2-enoyl-[acp] <=> Hexadecanoyl-[acp]. Hexadecanoyl-[acp] + NADP+ <=> trans-Hexadec-2-enoyl-[acp] + NADPH + H+ (R04970, EC 1.3.1.10). Catalysed by enoyl-[acyl-carrier protein] reductase I: fabI.
Acetyl-CoA <=> Malonyl-CoA. ATP + Acetyl-CoA + HCO3- <=> ADP + Orthophosphate + Malonyl-CoA (R00742, EC 6.4.1.2). Catalysed by acetyl-CoA carboxylase, biotin carboxylase subunit: accC (GA829_23605).
Succinate <=> Fumarate. Quinone + Succinate <=> Hydroquinone + Fumarate (R02164, EC 1.3.5.1). Catalysed by succinate dehydrogenase iron-sulfur subunit: sdhB (GA829_05755).
Fumarate <=> (S)-Malate. (S)-Malate <=> Fumarate + H2O (R01082, EC 4.2.1.2). Catalysed by fumarate hydratase, class II: fumC (GA829_26200).
Pyruvate <=> Oxaloacetate. ATP + Pyruvate + HCO3- <=> ADP + Orthophosphate + Oxaloacetate (R00344, EC 6.4.1.1). Catalysed by pyruvate carboxylase: pyc (GA829_06945).
Succinate <=> Succinyl-CoA. ATP + Succinate + CoA <=> ADP + Orthophosphate + Succinyl-CoA (R00405, EC 6.2.1.5). Catalysed by succinyl-CoA synthetase alpha subunit: sucD (GA829_05600); succinyl-CoA synthetase beta subunit: sucC (GA829_05585).
2-Oxoglutarate <=> L-Glutamate. L-Glutamate + NADP+ + H2O <=> 2-Oxoglutarate + Ammonia + NADPH + H+ (R00248, EC 1.4.1.13). Catalysed by glutamate synthase (NADPH) large chain: gltB (GA829_10665).
D-Ribose 5-phosphate <=> D-Ribulose 5-phosphate (R01056, EC 5.3.1.6). Catalysed by ribose 5-phosphate isomerase A: rpiA (GA829_22135).
7,8-Dihydroneopterin <=> 6-(Hydroxymethyl)-7,8-dihydropterin. 7,8-Dihydroneopterin <=> Glycolaldehyde + 6-(Hydroxymethyl)-7,8-dihydropterin (R03504, EC 4.1.2.25). Catalysed by 7,8-dihydroneopterin aldolase/epimerase/oxygenase: folB (GA829_20450).
6-(Hydroxymethyl)-7,8-dihydropterin <=> 6-Hydroxymethyl-7,8-dihydropterin diphosphate. ATP + 6-(Hydroxymethyl)-7,8-dihydropterin <=> AMP + 6-Hydroxymethyl-7,8-dihydropterin diphosphate (R03503, EC 2.7.6.3). Catalysed by 2-amino-4-hydroxy-6-hydroxymethyldihydropteridine diphosphokinase: folK (GA829_20455).
6-(Hydroxymethyl)-7,8-dihydropterin <=> Dihydropteroate. 6-(Hydroxymethyl)-7,8-dihydropterin + 4-Aminobenzoate <=> Dihydropteroate + H2O (R03066, EC 2.5.1.15). Catalysed by dihydropteroate synthase: folP (GA829_20445).
6-Hydroxymethyl-7,8-dihydropterin diphosphate <=> Dihydropteroate. 6-Hydroxymethyl-7,8-dihydropterin diphosphate + 4-Aminobenzoate <=> Diphosphate + Dihydropteroate (R03067, EC 2.5.1.15). Catalysed by dihydropteroate synthase: folP.
S-Methyl-5-thio-D-ribose 1-phosphate <=> S-Methyl-5-thio-D-ribulose 1-phosphate (R04420, EC 5.3.1.23). Catalysed by methylthioribose-1-phosphate isomerase: mtnA (GA829_28930).
Cobalt-sirohydrochlorin <=> Cobalt-factor III. Cobalt-sirohydrochlorin + S-Adenosyl-L-methionine <=> Cobalt-factor III + S-Adenosyl-L-homocysteine (R05808, EC 2.1.1.151). Catalysed by precorrin-2/cobalt-factor-2 C20-methyltransferase: GA829_18290.
Cobalt-precorrin 4 <=> Cobalt-precorrin 5A. Cobalt-precorrin 4 + S-Adenosyl-L-methionine <=> Cobalt-precorrin 5A + S-Adenosyl-L-homocysteine (R05810, EC 2.1.1.271). Catalysed by precorrin-4/cobalt-precorrin-4 C11-methyltransferase: cobM (GA829_18265).
Cobalt-dihydro-precorrin 6 <=> Cobalt-precorrin 7. Cobalt-dihydro-precorrin 6 + S-Adenosyl-L-methionine <=> Cobalt-precorrin 7 + S-Adenosyl-L-homocysteine + CO2 (R07774, EC 2.1.1.196). Catalysed by precorrin-6B C5,15-methyltransferase / cobalt-precorrin-6B C5,C15-methyltransferase: cbiE (GA829_18275).
Cobalt-precorrin 7 <=> Cobalt-precorrin 8. Cobalt-precorrin 7 + S-Adenosyl-L-methionine <=> Cobalt-precorrin 8 + S-Adenosyl-L-homocysteine (R07775, EC 2.1.1.289). Catalysed by precorrin-6B C5,15-methyltransferase / cobalt-precorrin-6B C5,C15-methyltransferase: cbiE.
5'-Phosphoribosyl-N-formylglycinamide <=> 2-(Formamido)-N1-(5'-phosphoribosyl)acetamidine. ATP + 5'-Phosphoribosyl-N-formylglycinamide + L-Glutamine + H2O <=> ADP + Orthophosphate + 2-(Formamido)-N1-(5'-phosphoribosyl)acetamidine + L-Glutamate (R04463, EC 6.3.5.3). Catalysed by phosphoribosylformylglycinamidine synthase subunit PurL: purL (GA829_24190).
1-(5'-Phosphoribosyl)-5-amino-4-imidazolecarboxamide <=> 1-(5'-Phosphoribosyl)-5-formamido-4-imidazolecarboxamide. 10-Formyltetrahydrofolate + 1-(5'-Phosphoribosyl)-5-amino-4-imidazolecarboxamide <=> Tetrahydrofolate + 1-(5'-Phosphoribosyl)-5-formamido-4-imidazolecarboxamide (R04560, EC 2.1.2.3). Catalysed by phosphoribosylaminoimidazolecarboxamide formyltransferase / IMP cyclohydrolase: purH (GA829_06460).
1-(5'-Phosphoribosyl)-5-formamido-4-imidazolecarboxamide <=> IMP. IMP + H2O <=> 1-(5'-Phosphoribosyl)-5-formamido-4-imidazolecarboxamide (R01127, EC 3.5.4.10). Catalysed by phosphoribosylaminoimidazolecarboxamide formyltransferase / IMP cyclohydrolase: purH.
Pyruvate <=> (S)-2-Acetolactate. (S)-2-Acetolactate + CO2 <=> 2 Pyruvate (R00226, EC 2.2.1.6). Catalysed by acetolactate synthase I/III small subunit: ilvN (GA829_18080).
2-Oxobutanoate <=> (S)-2-Aceto-2-hydroxybutanoate. Pyruvate + 2-Oxobutanoate <=> (S)-2-Aceto-2-hydroxybutanoate + CO2 (R08648, EC 2.2.1.6). Catalysed by acetolactate synthase I/III small subunit: ilvN.
Phosphoenolpyruvate <=> Pyruvate. ATP + Pyruvate <=> ADP + Phosphoenolpyruvate (R00200, EC 2.7.1.40). Catalysed by pyruvate kinase: pyk (GA829_07520).
Precorrin 2 <=> Precorrin 3A. S-Adenosyl-L-methionine + Precorrin 2 <=> S-Adenosyl-L-homocysteine + Precorrin 3A + H+ (R03948, EC 2.1.1.130). Catalysed by precorrin-2/cobalt-factor-2 C20-methyltransferase: GA829_18290.
Precorrin 4 <=> Precorrin 5. S-Adenosyl-L-methionine + Precorrin 4 <=> S-Adenosyl-L-homocysteine + Precorrin 5 (R05181, EC 2.1.1.133). Catalysed by precorrin-4/cobalt-precorrin-4 C11-methyltransferase: cobM.
Precorrin 6Y <=> Precorrin 8X. 2 S-Adenosyl-L-methionine + Precorrin 6Y <=> 2 S-Adenosyl-L-homocysteine + Precorrin 8X + CO2 (R05149, EC 2.1.1.132). Catalysed by precorrin-6B C5,15-methyltransferase / cobalt-precorrin-6B C5,C15-methyltransferase: cbiE.
Hydrogenobyrinate a,c diamide <=> Cob(II)yrinate a,c diamide. Hydrogenobyrinate a,c diamide + Cobalt ion + ATP + H2O <=> Cob(II)yrinate a,c diamide + Orthophosphate + ADP + H+ (R05227, EC 6.6.1.2). Catalysed by cobaltochelatase CobT: cobT (GA829_08555).
L-Histidinol phosphate <=> L-Histidinol. L-Histidinol phosphate + H2O <=> L-Histidinol + Orthophosphate (R03013, EC 3.1.3.15). Catalysed by histidinol-phosphatase: hisN (GA829_10630).
L-Histidinol <=> L-Histidinal. L-Histidinol + NAD+ <=> L-Histidinal + NADH + H+ (R03012, EC 1.1.1.23). Catalysed by histidinol dehydrogenase: hisD (GA829_31765).
L-Histidinal <=> L-Histidine. L-Histidinal + H2O + NAD+ <=> L-Histidine + NADH + H+ (R01163, EC 1.1.1.23). Catalysed by histidinol dehydrogenase: hisD.
L-Serine <=> Hydroxypyruvate. L-Serine + Glyoxylate <=> Hydroxypyruvate + Glycine (R00588, EC 2.6.1.45). Catalysed by alanine-glyoxylate transaminase / serine-glyoxylate transaminase / serine-pyruvate transaminase: GA829_06055.
UDP-N-acetyl-alpha-D-glucosamine <=> UDP-3-O-(3-hydroxytetradecanoyl)-N-acetylglucosamine. (3R)-3-Hydroxytetradecanoyl-[acyl-carrier protein] + UDP-N-acetyl-alpha-D-glucosamine <=> Acyl-carrier protein + UDP-3-O-(3-hydroxytetradecanoyl)-N-acetylglucosamine (R04567, EC 2.3.1.129). Catalysed by UDP-N-acetylglucosamine acyltransferase: lpxA (GA829_21020).
UDP-3-O-(3-hydroxytetradecanoyl)-N-acetylglucosamine <=> UDP-3-O-(3-hydroxytetradecanoyl)-D-glucosamine. UDP-3-O-(3-hydroxytetradecanoyl)-N-acetylglucosamine + H2O <=> UDP-3-O-(3-hydroxytetradecanoyl)-D-glucosamine + Acetate (R04587, EC 3.5.1.108). Catalysed by UDP-3-O-[3-hydroxymyristoyl] N-acetylglucosamine deacetylase: GA829_17630.
UDP-2,3-bis(3-hydroxytetradecanoyl)glucosamine + Lipid X <=> Lipid A disaccharide. UDP-2,3-bis(3-hydroxytetradecanoyl)glucosamine + Lipid X <=> UDP + Lipid A disaccharide (R04606, EC 2.4.1.182). Catalysed by lipid-A-disaccharide synthase: lpxB (GA829_21030).
Glyoxylate + L-Glutamate <=> 2-Oxoglutarate + Glycine. Glycine + 2-Oxoglutarate <=> Glyoxylate + L-Glutamate (R00372, EC 2.6.1.44). Catalysed by alanine-glyoxylate transaminase / serine-glyoxylate transaminase / serine-pyruvate transaminase: GA829_06055.
Glyoxylate <=> Glycine. L-Alanine + Glyoxylate <=> Pyruvate + Glycine (R00369, EC 2.6.1.44). Catalysed by alanine-glyoxylate transaminase / serine-glyoxylate transaminase / serine-pyruvate transaminase: GA829_06055.
Malonyl-[acp] methyl ester <=> 3-Ketoglutaryl-[acp] methyl ester. Malonyl-[acp] methyl ester + Malonyl-[acyl-carrier protein] <=> 3-Ketoglutaryl-[acp] methyl ester + CO2 + Acyl-carrier protein (R10115, EC 2.3.1.41). Catalysed by 3-oxoacyl-[acyl-carrier-protein] synthase I: fabB.
Enoylglutaryl-[acp] methyl ester <=> Glutaryl-[acp] methyl ester. Enoylglutaryl-[acp] methyl ester + NADPH + H+ <=> Glutaryl-[acp] methyl ester + NADP+ (R10118, EC 1.3.1.10). Catalysed by enoyl-[acyl-carrier protein] reductase I: fabI.
Glutaryl-[acp] methyl ester <=> 3-Ketopimeloyl-[acp] methyl ester. Glutaryl-[acp] methyl ester + Malonyl-[acyl-carrier protein] <=> 3-Ketopimeloyl-[acp] methyl ester + CO2 + Acyl-carrier protein (R10119, EC 2.3.1.41). Catalysed by 3-oxoacyl-[acyl-carrier-protein] synthase I: fabB.
Enoylpimeloyl-[acp] methyl ester <=> Pimeloyl-[acyl-carrier protein] methyl ester. Enoylpimeloyl-[acp] methyl ester + NADPH + H+ <=> Pimeloyl-[acyl-carrier protein] methyl ester + NADP+ (R10122, EC 1.3.1.10). Catalysed by enoyl-[acyl-carrier protein] reductase I: fabI.
GTP <=> 2,5-Diamino-6-(5-phospho-D-ribosylamino)pyrimidin-4(3H)-one. GTP + 4 H2O <=> Formate + 2,5-Diamino-6-(5-phospho-D-ribosylamino)pyrimidin-4(3H)-one + 2 Orthophosphate (R00425, EC 3.5.4.25). Catalysed by 3,4-dihydroxy 2-butanone 4-phosphate synthase / GTP cyclohydrolase II: ribB (GA829_28235).
D-Ribulose 5-phosphate <=> L-3,4-Dihydroxybutan-2-one 4-phosphate. D-Ribulose 5-phosphate <=> L-3,4-Dihydroxybutan-2-one 4-phosphate + Formate (R07281, EC 4.1.99.12). Catalysed by 3,4-dihydroxy 2-butanone 4-phosphate synthase / GTP cyclohydrolase II: ribB.
2-Polyprenyl-6-hydroxyphenol <=> 2-Polyprenyl-6-methoxyphenol. 2-Polyprenyl-6-hydroxyphenol + S-Adenosyl-L-methionine <=> 2-Polyprenyl-6-methoxyphenol + S-Adenosyl-L-homocysteine (R08769, EC 2.1.1.222). Catalysed by 2-polyprenyl-6-hydroxyphenyl methylase / 3-demethylubiquinone-9 3-methyltransferase: ubiG (GA829_09030).
3-Demethylubiquinol <=> Ubiquinol. S-Adenosyl-L-methionine + 3-Demethylubiquinol <=> S-Adenosyl-L-homocysteine + Ubiquinol (R12657, EC 2.1.1.64). Catalysed by 2-polyprenyl-6-hydroxyphenyl methylase / 3-demethylubiquinone-9 3-methyltransferase: ubiG.
4-Phospho-L-aspartate <=> L-Aspartate 4-semialdehyde. L-Aspartate 4-semialdehyde + Orthophosphate + NADP+ <=> 4-Phospho-L-aspartate + NADPH + H+ (R02291, EC 1.2.1.11). Catalysed by aspartate-semialdehyde dehydrogenase: GA829_05315.
D-Xylulose <=> D-Xylulose 5-phosphate. ATP + D-Xylulose <=> ADP + D-Xylulose 5-phosphate (R01639, EC 2.7.1.17). Catalysed by xylulokinase: xylB (GA829_02100).
2,3,4,5-Tetrahydrodipicolinate <=> N-Succinyl-2-L-amino-6-oxoheptanedioate. Succinyl-CoA + 2,3,4,5-Tetrahydrodipicolinate + H2O <=> CoA + N-Succinyl-2-L-amino-6-oxoheptanedioate (R04365, EC 2.3.1.117). Catalysed by 2,3,4,5-tetrahydropyridine-2,6-dicarboxylate N-succinyltransferase: dapD (GA829_02840).
N-Succinyl-2-L-amino-6-oxoheptanedioate <=> N-Succinyl-LL-2,6-diaminoheptanedioate. N-Succinyl-LL-2,6-diaminoheptanedioate + 2-Oxoglutarate <=> N-Succinyl-2-L-amino-6-oxoheptanedioate + L-Glutamate (R04475, EC 2.6.1.17). Catalysed by acetylornithine/N-succinyldiaminopimelate aminotransferase: GA829_32345.
N-Succinyl-LL-2,6-diaminoheptanedioate <=> LL-2,6-Diaminoheptanedioate. N-Succinyl-LL-2,6-diaminoheptanedioate + H2O <=> Succinate + LL-2,6-Diaminoheptanedioate (R02734, EC 3.5.1.18). Catalysed by succinyl-diaminopimelate desuccinylase: dapE (GA829_02870).
Adenosyl cobinamide <=> Adenosyl cobinamide phosphate. Adenosyl cobinamide + ATP <=> Adenosyl cobinamide phosphate + ADP (R05221, EC 2.7.1.156). Catalysed by adenosylcobinamide kinase / adenosylcobinamide-phosphate guanylyltransferase: cobU (GA829_18515).
Adenosyl cobinamide <=> Adenosyl cobinamide phosphate. Adenosyl cobinamide + GTP <=> Adenosyl cobinamide phosphate + GDP (R06558, EC 2.7.1.156). Catalysed by adenosylcobinamide kinase / adenosylcobinamide-phosphate guanylyltransferase: cobU.
Adenosyl cobinamide phosphate <=> Adenosine-GDP-cobinamide. Adenosyl cobinamide phosphate + GTP <=> Adenosine-GDP-cobinamide + Diphosphate (R05222, EC 2.7.7.62). Catalysed by adenosylcobinamide kinase / adenosylcobinamide-phosphate guanylyltransferase: cobU.
(2S,3R)-3-Hydroxybutane-1,2,3-tricarboxylate <=> Succinate. (2S,3R)-3-Hydroxybutane-1,2,3-tricarboxylate <=> Pyruvate + Succinate (R00409, EC 4.1.3.30). Catalysed by isocitrate/methylisocitrate lyase: aceA (GA829_31520).
